# Nitrogen metabolism - Rhizobium leguminosarum bv. trifolii WSM1325
KEGG pathway rlg00910
Organism: Rhizobium leguminosarum bv. trifolii WSM1325 (Prokaryotes > Bacteria > Alphaproteobacteria > Rhizobium)
Derived from the reference map by orthology, which does not show that the pathway is active here.
Class: Metabolism > Energy metabolism

## Assimilatory nitrate reduction, nitrate => ammonia (module M00531, complete in this genome)
Step 1: Nitrate <=> Nitrite. Nitrite + Acceptor + H2O <=> Nitrate + Reduced acceptor (R00798, EC 1.7.99.-). Catalysed by assimilatory nitrate reductase catalytic subunit: Rleg_1627.
Step 2: Nitrite => Ammonia. Ammonia + 3 NAD+ + 2 H2O <=> Nitrite + 3 NADH + 3 H+ (R00787, EC 1.7.1.4). Catalysed by nitrite reductase [NAD(P)H] small subunit: Rleg_1628; nitrite reductase [NAD(P)H] large subunit: Rleg_1629. Alternatively: Ammonia + 3 NADP+ + 2 H2O <=> Nitrite + 3 NADPH + 3 H+ (R00789, EC 1.7.1.4). Catalysed by nitrite reductase [NAD(P)H] small subunit: Rleg_1628; nitrite reductase [NAD(P)H] large subunit: Rleg_1629.

## Further reactions
* Nitrogen => Ammonia. 16 ATP + Nitrogen + 8 Reduced ferredoxin + 8 H+ + 16 H2O <=> 16 Orthophosphate + 16 ADP + 8 Oxidized ferredoxin + 2 Ammonia + Hydrogen (R05185, EC 1.18.6.1). Catalysed by nitrogenase molybdenum-iron protein alpha chain: Rleg_4931; nitrogenase iron protein NifH: Rleg_4930; nitrogenase molybdenum-iron protein beta chain: Rleg_4932.
* Ammonia => L-Glutamine. ATP + L-Glutamate + Ammonia <=> ADP + Orthophosphate + L-Glutamine (R00253, EC 6.3.1.2). Catalysed by glutamine synthetase: Rleg_1100, Rleg_0397, Rleg_1920, Rleg_2893, Rleg_3111.
* L-Glutamate <=> Ammonia. L-Glutamate + NAD+ + H2O <=> 2-Oxoglutarate + Ammonia + NADH + H+ (R00243, EC 1.4.1.2). Catalysed by glutamate dehydrogenase: Rleg_4237.
* L-Glutamate <=> Ammonia. L-Glutamate + NADP+ + H2O <=> 2-Oxoglutarate + Ammonia + NADPH + H+ (R00248, EC 1.4.1.13). Catalysed by glutamate synthase (NADPH) large chain: Rleg_3616; glutamate synthase (NADPH) small chain: Rleg_3615.
* L-Glutamine => L-Glutamate. 2 L-Glutamate + NADP+ <=> L-Glutamine + 2-Oxoglutarate + NADPH + H+ (R00114, EC 1.4.1.13). Catalysed by glutamate synthase (NADPH) large chain: Rleg_3616; glutamate synthase (NADPH) small chain: Rleg_3615.
* CO2 => HCO3-. HCO3- + H+ <=> CO2 + H2O (R10092, EC 4.2.1.1). Catalysed by carbonic anhydrase: Rleg_4235.
* 2-Nitropropane => Nitrite. Ethylnitronate + Oxygen + Reduced FMN <=> Acetaldehyde + Nitrite + FMN + H2O (R00025, EC 1.13.12.16). Catalysed by nitronate monooxygenase: Rleg_6840, Rleg_0174.
* Formamide => Ammonia + Formate. Formamide + H2O <=> Formate + Ammonia (R00524, EC 3.5.1.49). Catalysed by formamidase: Rleg_0022, Rleg_6454.
* Nitrile => Ammonia. Nitrile + 2 H2O <=> Carboxylate + Ammonia (R00540, EC 3.5.5.1). Catalysed by nitrilase: Rleg_0020.

## Other genes on the map
* Rleg_1630: major facilitator superfamily MFS_1 [K02575]
* Rleg_6461: nitrate ABC transporter, substrate-binding protein [K15576]
* Rleg_6460: nitrate ABC transporter, inner membrane subunit [K15577]
* Rleg_6459: nitrate ABC transporter, ATPase subunits C and D [K15578; EC 7.3.2.4]

## Modules complete in this genome
* Assimilatory nitrate reduction, nitrate => ammonia (M00531)
* Nitrogen fixation, nitrogen => ammonia (M00175)
